One subsystem of Lactobacillus plantarum strain JBE245 (Tjmoutinho/Lactobacillus), a genome-scale metabolic model of Lactiplantibacillus plantarum: 7 reactions and 8 genes.
The model file names no subsystems; reactions are grouped by the subsystem or pathway that their identifiers have in BiGG, VMH, KEGG or MetaCyc, so a group may be only a fragment of its pathway.

- 2-Oxoglutarate + L-Tyrosine <=> L-Glutamate + p-hydroxyphenylpyruvate in the cytosol. L-Tyrosine:2-oxoglutarate aminotransferase (EC 2.6.1.1, 2.6.1.5, 2.6.1.57), encoded by (1590_._192_._peg_._1156 or 1590_._192_._peg_._1308 or 1590_._192_._peg_._1310 or 1590_._192_._peg_._1576 or 1590_._192_._peg_._2321 or 1590_._192_._peg_._2322 or 1590_._192_._peg_._786) or 1590_._192_._peg_._2226.
- S-Adenosyl-L-methionine + 2-Octaprenyl-6-methoxy-1,4-benzoquinone => S-Adenosyl-homocysteine + H+ + 2-Octaprenyl-3-methyl-6-methoxy-1,4-benzoquinone in the cytosol. rxn03397_c (EC 2.1.1.201), no gene assigned.
- NADPH + O2 + H+ + 2-Octaprenyl-3-methyl-6-methoxy-1,4-benzoquinone => H2O + NADP + 2-Octaprenyl-3-methyl-5-hydroxy-6-methoxy-1,4-benzoquinone in the cytosol. 2-Octaprenyl-3-methyl-6-methoxy-1,4-benzoquinone ,NADPH2:oxygen oxidoreductase (EC 1.14.13.-), no gene assigned.
- S-Adenosyl-L-methionine + 2-Octaprenyl-3-methyl-5-hydroxy-6-methoxy-1,4-benzoquinone => S-Adenosyl-homocysteine + H+ + Ubiquinone-8 in the cytosol. 3-demethylubiquinone-9 3-o-methyltransferase (EC 2.1.1.64), no gene assigned.
- S-Adenosyl-L-methionine + 2-Octaprenyl-6-hydroxyphenol => S-Adenosyl-homocysteine + H+ + 2-Octaprenyl-6-methoxyphenol in the cytosol. S-adenosyl-L-methionine:3-(all-trans-octaprenyl)benzene-1,2-diol 2-O-methyltransferase (EC 2.1.1.222), no gene assigned.
- 4-Hydroxybenzoate + Farnesylfarnesylgeraniol => PPi + H+ + 3-Octaprenyl-4-hydroxybenzoate in the cytosol. all-trans-octaprenyl-diphosphate:4-hydroxybenzoate 3-octaprenyltransferase (EC 2.5.1.-, 2.5.1.39), no gene assigned.
- H+ + 3-Octaprenyl-4-hydroxybenzoate => CO2 + 2-Octaprenylphenol in the cytosol. 3-octaprenyl-4-hydroxybenzoate carboxy-lyase (EC 4.1.1.-), no gene assigned.

Subsystem: Ubiquinone and other terpenoid-quinone biosynthesis